Streptomycin biosynthesis - Bacillus cereus FRI-35
KEGG pathway bcer00521
Organism: Bacillus cereus FRI-35 (Prokaryotes > Bacteria > Bacilli > Bacillus)
The steps and any description are KEGG's general ones. This genome's genes are matched to them by orthology.
Class: Metabolism > Biosynthesis of other secondary metabolites

dTDP-L-Rha biosynthesis, Glc-1P => dTDP-L-Rha (module M00793, complete in this genome):
Step 1: D-Glucose 1-phosphate => dTDP-glucose. dTTP + D-Glucose 1-phosphate <=> Diphosphate + dTDP-glucose (R02328, EC 2.7.7.24). Catalysed by glucose-1-phosphate thymidylyltransferase: BCK_02275.
Step 2: dTDP-glucose => dTDP-4-oxo-6-deoxy-D-glucose. dTDP-glucose <=> dTDP-4-oxo-6-deoxy-D-glucose + H2O (R06513, EC 4.2.1.46). Catalysed by dTDP-glucose 4,6-dehydratase: BCK_02265.
Step 3: dTDP-4-oxo-6-deoxy-D-glucose <=> dTDP-4-dehydro-beta-L-rhamnose (R06514, EC 5.1.3.13). Catalysed by dTDP-4-dehydrorhamnose 3,5-epimerase: BCK_02270.
Step 4: dTDP-4-dehydro-beta-L-rhamnose => dTDP-L-rhamnose. dTDP-L-rhamnose + NADP+ <=> dTDP-4-dehydro-beta-L-rhamnose + NADPH + H+ (R02777, EC 1.1.1.133). Catalysed by dTDP-4-dehydrorhamnose reductase: BCK_02260.

Further reactions:
- D-Glucose 1-phosphate <=> D-Glucose 6-phosphate (R08639, EC 5.4.2.2). Catalysed by phosphoglucomutase: BCK_10650.
- 1D-myo-Inositol 3-phosphate => myo-Inositol. 1D-myo-Inositol 3-phosphate + H2O <=> myo-Inositol + Orthophosphate (R01187, EC 3.1.3.25). Catalysed by myo-inositol-1(or 4)-monophosphatase: BCK_15445.
- myo-Inositol => 2,4,6/3,5-Pentahydroxycyclohexanone. myo-Inositol + NAD+ <=> 2,4,6/3,5-Pentahydroxycyclohexanone + NADH + H+ (R01183, EC 1.1.1.18). Catalysed by myo-inositol 2-dehydrogenase / D-chiro-inositol 1-dehydrogenase: BCK_22300.
- D-Glucose => D-Glucose 6-phosphate. ATP + D-Glucose <=> ADP + D-Glucose 6-phosphate (R00299, EC 2.7.1.2). Catalysed by glucokinase: BCK_13855, BCK_25465.

Modules complete in this genome:
- dTDP-L-Rha biosynthesis, Glc-1P => dTDP-L-Rha (M00793)
